Taurine and hypotaurine metabolism in Mycobacterium leprae (strain Br4923)
Subsystem of Path2Models BMID000000141453, a genome-scale metabolic model of Mycobacterium leprae (strain Br4923). It holds 4 reactions and 6 genes.
The model assigns no subsystems; reactions are grouped by the KEGG pathway of their KEGG reaction, so a group may be only a fragment of its pathway. Arrows are two-way because the pipeline did not curate directions.

1. L-Alanine:NAD+ oxidoreductase (deaminating), EC 1.4.1.1
   H2O + L-alanine zwitterion + NAD(+) <-> H(+) + NADH(2-) + NH4(+) + pyruvate  (intracellular)
   Genes: MLBr_01532 or MLBr_02502 or MetaCyc_GJP6_1564_MONOMER

2. L-glutamate:NAD+ oxidoreductase (deaminating), EC 1.4.1.2, 1.4.1.3, 1.4.1.4
   H2O + NAD(+) + L-glutamate <-> H(+) + NADH(2-) + NH4(+) + 2-oxoglutarate  (intracellular)
   Genes: MLBr_01249 or MLBr_00061 or MLBr_00062

3. ATP:acetate phosphotransferase, EC 2.7.2.1, 2.7.2.15
   acetyl phosphate(2-) + ADP <-> acetate + ATP  (intracellular)

4. acetyl-CoA:phosphate acetyltransferase, EC 2.3.1.8
   CoA + acetyl phosphate(2-) <-> acetyl-CoA(4-) + phosphate  (intracellular)

Genes: MLBr_01532, MLBr_02502, MetaCyc_GJP6_1564_MONOMER, MLBr_01249, MLBr_00061, MLBr_00062